# Glycine, serine and threonine metabolism - Listeria ivanovii subsp. ivanovii WSLC 3010
KEGG pathway lii00260
Organism: Listeria ivanovii subsp. ivanovii WSLC 3010 (Prokaryotes > Bacteria > Bacilli > Listeria)
Derived from the reference map by orthology, which does not show that the pathway is active here.
Class: Metabolism > Amino acid metabolism

Serine is derived from 3-phospho-D-glycerate, an intermediate of glycolysis, and glycine is derived from serine. Threonine is an essential amino acid, which animals cannot synthesize. In bacteria and plants, threonine is derived from aspartate.

Threonine biosynthesis, aspartate => homoserine => threonine (module M00018, complete in this genome):
1. L-Aspartate => 4-Phospho-L-aspartate. ATP + L-Aspartate <=> ADP + 4-Phospho-L-aspartate (R00480, EC 2.7.2.4). Catalysed by aspartate kinase: JL52_06200, JL52_07335, JL52_12080.
2. 4-Phospho-L-aspartate => L-Aspartate 4-semialdehyde. L-Aspartate 4-semialdehyde + Orthophosphate + NADP+ <=> 4-Phospho-L-aspartate + NADPH + H+ (R02291, EC 1.2.1.11). Catalysed by aspartate-semialdehyde dehydrogenase: JL52_07340.
3. L-Aspartate 4-semialdehyde <=> L-Homoserine. L-Homoserine + NAD+ <=> L-Aspartate 4-semialdehyde + NADH + H+ (R01773, EC 1.1.1.3). Catalysed by homoserine dehydrogenase: JL52_12950. Alternatively: L-Homoserine + NADP+ <=> L-Aspartate 4-semialdehyde + NADPH + H+ (R01775, EC 1.1.1.3). Catalysed by homoserine dehydrogenase: JL52_12950.
4. L-Homoserine => O-Phospho-L-homoserine. ATP + L-Homoserine <=> ADP + O-Phospho-L-homoserine (R01771, EC 2.7.1.39). Catalysed by homoserine kinase: JL52_12940.
5. O-Phospho-L-homoserine => L-Threonine. O-Phospho-L-homoserine + H2O <=> L-Threonine + Orthophosphate (R01466, EC 4.2.3.1). Catalysed by threonine synthase: JL52_12945.

Glycine cleavage system (module M00621, complete in this genome):
1. Glycine + Lipoylprotein <=> [Protein]-S8-aminomethyldihydrolipoyllysine + CO2 (R03425, EC 1.4.4.2). Catalysed by glycine cleavage system P protein (glycine dehydrogenase) subunit 1: JL52_06855; glycine cleavage system P protein (glycine dehydrogenase) subunit 2: JL52_06860.
2. [Protein]-S8-aminomethyldihydrolipoyllysine + Tetrahydrofolate <=> Dihydrolipoylprotein + 5,10-Methylenetetrahydrofolate + Ammonia (R04125, EC 2.1.2.10). Catalysed by glycine cleavage system T protein (aminomethyltransferase): JL52_06850.
3. Dihydrolipoylprotein => Lipoylprotein. Dihydrolipoylprotein + NAD+ <=> Lipoylprotein + NADH + H+ (R03815, EC 1.8.1.4). Catalysed by dihydrolipoyl dehydrogenase: JL52_05325, JL52_06965.
4. From the substrate of step 2: Glycine + Tetrahydrofolate => Ammonia + 5,10-Methylenetetrahydrofolate. Glycine + Tetrahydrofolate + NAD+ <=> 5,10-Methylenetetrahydrofolate + Ammonia + CO2 + NADH + H+ (R01221, EC 1.4.1.27). Catalysed by glycine cleavage system P protein (glycine dehydrogenase) subunit 1: JL52_06855; glycine cleavage system P protein (glycine dehydrogenase) subunit 2: JL52_06860; dihydrolipoyl dehydrogenase: JL52_05325, JL52_06965; glycine cleavage system T protein (aminomethyltransferase): JL52_06850; glycine cleavage system H protein: JL52_12315.

Serine biosynthesis, glycerate-3P => serine (module M00020, partly present):
1. 3-Phospho-D-glycerate <=> 3-Phosphonooxypyruvate. 3-Phospho-D-glycerate + NAD+ <=> 3-Phosphonooxypyruvate + NADH + H+ (R01513, EC 1.1.1.95). Catalysed by D-3-phosphoglycerate dehydrogenase / 2-oxoglutarate reductase: JL52_00120.
2. 3-Phosphonooxypyruvate <=> O-Phospho-L-serine. O-Phospho-L-serine + 2-Oxoglutarate <=> 3-Phosphonooxypyruvate + L-Glutamate (R04173, EC 2.6.1.52). Catalysed by phosphoserine aminotransferase: JL52_00125.
3. O-Phospho-L-serine => L-Serine. Reaction R00582. No gene is listed for this step.

Further reactions:
Glycine <=> L-Serine. 5,10-Methylenetetrahydrofolate + Glycine + H2O <=> Tetrahydrofolate + L-Serine (R00945, EC 2.1.2.1). Catalysed by glycine hydroxymethyltransferase: JL52_12910.
L-Serine => Pyruvate. L-Serine <=> Pyruvate + Ammonia (R00220, EC 4.3.1.17, 4.3.1.19). Catalysed by L-serine dehydratase: JL52_09450, JL52_09455; threonine dehydratase: JL52_10375.
L-Threonine => 2-Oxobutanoate. L-Threonine <=> 2-Oxobutanoate + Ammonia (R00996, EC 4.3.1.19). Catalysed by threonine dehydratase: JL52_10375.
L-Serine => L-Tryptophan. L-Serine + Indoleglycerol phosphate <=> L-Tryptophan + D-Glyceraldehyde 3-phosphate + H2O (R02722, EC 4.2.1.20). Catalysed by tryptophan synthase alpha chain: JL52_08340; tryptophan synthase beta chain: JL52_08345.
D-Glycerate => 2-Phospho-D-glycerate. D-Glycerate + ATP <=> 2-Phospho-D-glycerate + ADP (R08572, EC 2.7.1.165). Catalysed by glycerate 2-kinase: JL52_00160.
2-Phospho-D-glycerate <=> 3-Phospho-D-glycerate (R01518, EC 5.4.2.11, 5.4.2.12). Catalysed by 2,3-bisphosphoglycerate-dependent phosphoglycerate mutase: gpmA (JL52_11510); 2,3-bisphosphoglycerate-independent phosphoglycerate mutase: JL52_12465.

Modules complete in this genome:
Threonine biosynthesis, aspartate => homoserine => threonine (M00018)
Glycine cleavage system (M00621)
